Fatty Acid Degradation in an organism or community that the file does not name
Subsystem of SRR9274774.asm1 (Gibbons-Lab/2021_microbiome_course_data), a genome-scale metabolic model of an organism or community that the file does not name. It holds 3 reactions and 5 genes.
The model file names no subsystems; reactions are grouped by the subsystem or pathway that their identifiers have in BiGG, VMH, KEGG or MetaCyc, so a group may be only a fragment of its pathway.

reaction | equation | compartment | EC | gene rule | PMID
Acyl-CoA dehydrogenase (butanoyl-CoA) | Crotonoyl-CoA + H+ + Nicotinamide adenine dinucleotide - reduced => Butanoyl-CoA + Nicotinamide adenine dinucleotide | cytosol | 1.3.1.44, 1.3.1.9, 1.3.99.2 | - | -
Fatty acid  CoA ligase  tetradecanoate | ATP + Coenzyme A + Tetradecanoate (n-C14:0) => AMP + Diphosphate + Tetradecanoyl-CoA (n-C14:0CoA) | cytosol | - | k141_39_16 or k141_41_125 or k141_41_178 or k141_41_183 | -
R hydroxy acyl CoA thioesterase  C40 | (R)-3-Hydroxybutyryl-CoA + H2O => (R)-3-Hydroxybutanoate + Coenzyme A + H+ | cytosol | - | k141_35_153 | -

Genes: k141_39_16, k141_41_125, k141_41_178, k141_41_183, k141_35_153